Transport in Saccharomyces cerevisiae S288C (part 24 of 26)
Subsystem of Model Exported from COBRA Toolbox (hongzhonglu/large_scale_yeast_proteomics_analysis), a genome-scale metabolic model of Saccharomyces cerevisiae S288C. It holds 3822 reactions and 554 genes.
The model file names no subsystems; reactions are grouped by the subsystem or pathway that their identifiers have in BiGG, VMH, KEGG or MetaCyc, so a group may be only a fragment of its pathway.

3244. cis-prenyltransferase step 14
   isopentenyl diphosphate [lipid particle] + hexadecaprenyl diphosphate [lipid particle] + 5.5964e-06 YMR101C [cytoplasm] -> diphosphate [lipid particle] + heptadecaprenyl diphosphate [lipid particle]
   Genes: SRT1 [YMR101C]

3245. cis-prenyltransferase step 14
   diphosphate [lipid particle] + heptadecaprenyl diphosphate [lipid particle] + 2.68079e-05 YMR101C [cytoplasm] -> isopentenyl diphosphate [lipid particle] + hexadecaprenyl diphosphate [lipid particle]
   Genes: SRT1 [YMR101C]

3246. cis-prenyltransferase step 01
   farnesyl diphosphate [lipid particle] + isopentenyl diphosphate [lipid particle] + 3.89371e-05 YMR101C [cytoplasm] -> diphosphate [lipid particle] + geranylgeranyl diphosphate [lipid particle]
   Genes: SRT1 [YMR101C]

3247. cis-prenyltransferase step 02
   geranylgeranyl diphosphate [lipid particle] + isopentenyl diphosphate [lipid particle] + 4.60718e-05 YMR101C [cytoplasm] -> diphosphate [lipid particle] + pentaprenyl diphosphate [lipid particle]
   Genes: SRT1 [YMR101C]

3248. cis-prenyltransferase step 03
   isopentenyl diphosphate [lipid particle] + pentaprenyl diphosphate [lipid particle] + 3.46209e-05 YMR101C [cytoplasm] -> diphosphate [lipid particle] + hexaprenyl diphosphate [lipid particle]
   Genes: SRT1 [YMR101C]

3249. cis-prenyltransferase step 04
   isopentenyl diphosphate [lipid particle] + hexaprenyl diphosphate [lipid particle] + 5.23373e-05 YMR101C [cytoplasm] -> diphosphate [lipid particle] + heptaprenyl diphosphate [lipid particle]
   Genes: SRT1 [YMR101C]

3250. cis-prenyltransferase step 05
   isopentenyl diphosphate [lipid particle] + heptaprenyl diphosphate [lipid particle] + 8.79479e-05 YMR101C [cytoplasm] -> diphosphate [lipid particle] + octaprenyl diphosphate [lipid particle]
   Genes: SRT1 [YMR101C]

3251. cis-prenyltransferase step 06
   isopentenyl diphosphate [lipid particle] + octaprenyl diphosphate [lipid particle] + 5.88701e-05 YMR101C [cytoplasm] -> diphosphate [lipid particle] + nonaprenyl diphosphate [lipid particle]
   Genes: SRT1 [YMR101C]

3252. cis-prenyltransferase step 07
   isopentenyl diphosphate [lipid particle] + nonaprenyl diphosphate [lipid particle] + 3.0183e-05 YMR101C [cytoplasm] -> diphosphate [lipid particle] + decaprenyl diphosphate [lipid particle]
   Genes: SRT1 [YMR101C]

3253. cis-prenyltransferase step 08
   isopentenyl diphosphate [lipid particle] + decaprenyl diphosphate [lipid particle] + 0.00010825 YMR101C [cytoplasm] -> diphosphate [lipid particle] + undecaprenyl diphosphate [lipid particle]
   Genes: SRT1 [YMR101C]

3254. cis-prenyltransferase step 09
   isopentenyl diphosphate [lipid particle] + undecaprenyl diphosphate [lipid particle] + 3.42756e-05 YMR101C [cytoplasm] -> diphosphate [lipid particle] + dodecaprenyl diphosphate [lipid particle]
   Genes: SRT1 [YMR101C]

3255. cis-prenyltransferase step 10
   isopentenyl diphosphate [lipid particle] + dodecaprenyl diphosphate [lipid particle] + 5.47042e-06 YMR101C [cytoplasm] -> diphosphate [lipid particle] + tridecaprenyl diphosphate [lipid particle]
   Genes: SRT1 [YMR101C]

3256. cis-prenyltransferase step 11
   isopentenyl diphosphate [lipid particle] + tridecaprenyl diphosphate [lipid particle] + 5.74247e-06 YMR101C [cytoplasm] -> diphosphate [lipid particle] + tetradecaprenyl diphosphate [lipid particle]
   Genes: SRT1 [YMR101C]

3257. cis-prenyltransferase step 12
   isopentenyl diphosphate [lipid particle] + tetradecaprenyl diphosphate [lipid particle] + 5.66581e-05 YMR101C [cytoplasm] -> diphosphate [lipid particle] + pentadecaprenyl diphosphate [lipid particle]
   Genes: SRT1 [YMR101C]

3258. cis-prenyltransferase step 13
   isopentenyl diphosphate [lipid particle] + pentadecaprenyl diphosphate [lipid particle] + 7.17342e-05 YMR101C [cytoplasm] -> diphosphate [lipid particle] + hexadecaprenyl diphosphate [lipid particle]
   Genes: SRT1 [YMR101C]

3259. cis-prenyltransferase step 15
   isopentenyl diphosphate [lipid particle] + heptadecaprenyl diphosphate [lipid particle] + 0.000590784 YBR002C [cytoplasm] -> diphosphate [lipid particle] + octadecaprenyl diphosphate [lipid particle]
   Genes: RER2 [YBR002C]

3260. cis-prenyltransferase step 15
   diphosphate [lipid particle] + octadecaprenyl diphosphate [lipid particle] + 0.000757557 YBR002C [cytoplasm] -> isopentenyl diphosphate [lipid particle] + heptadecaprenyl diphosphate [lipid particle]
   Genes: RER2 [YBR002C]

3261. cis-prenyltransferase step 15
   isopentenyl diphosphate [lipid particle] + heptadecaprenyl diphosphate [lipid particle] + 3.57512e-05 YMR101C [cytoplasm] -> diphosphate [lipid particle] + octadecaprenyl diphosphate [lipid particle]
   Genes: SRT1 [YMR101C]

3262. cis-prenyltransferase step 15
   diphosphate [lipid particle] + octadecaprenyl diphosphate [lipid particle] + 5.01466e-06 YMR101C [cytoplasm] -> isopentenyl diphosphate [lipid particle] + heptadecaprenyl diphosphate [lipid particle]
   Genes: SRT1 [YMR101C]

3263. cis-prenyltransferase step 16
   isopentenyl diphosphate [lipid particle] + octadecaprenyl diphosphate [lipid particle] + 0.000520918 YBR002C [cytoplasm] -> diphosphate [lipid particle] + nonadecaprenyl diphosphate [lipid particle]
   Genes: RER2 [YBR002C]

3264. cis-prenyltransferase step 17
   isopentenyl diphosphate [lipid particle] + nonadecaprenyl diphosphate [lipid particle] + 0.000546253 YBR002C [cytoplasm] -> diphosphate [lipid particle] + icosaprenyl diphosphate [lipid particle]
   Genes: RER2 [YBR002C]

3265. cis-prenyltransferase step 18
   isopentenyl diphosphate [lipid particle] + icosaprenyl diphosphate [lipid particle] + 0.000276795 YBR002C [cytoplasm] -> diphosphate [lipid particle] + henicosaprenyl diphosphate [lipid particle]
   Genes: RER2 [YBR002C]

3266. cis-prenyltransferase step 19
   isopentenyl diphosphate [lipid particle] + henicosaprenyl diphosphate [lipid particle] + 0.000488735 YBR002C [cytoplasm] -> diphosphate [lipid particle] + docosaprenyl diphosphate [lipid particle]
   Genes: RER2 [YBR002C]

3267. cis-prenyltransferase step 19
   isopentenyl diphosphate [lipid particle] + henicosaprenyl diphosphate [lipid particle] + 9.01296e-05 YMR101C [cytoplasm] -> diphosphate [lipid particle] + docosaprenyl diphosphate [lipid particle]
   Genes: SRT1 [YMR101C]

3268. cis-prenyltransferase step 18
   isopentenyl diphosphate [lipid particle] + icosaprenyl diphosphate [lipid particle] + 0.000104031 YMR101C [cytoplasm] -> diphosphate [lipid particle] + henicosaprenyl diphosphate [lipid particle]
   Genes: SRT1 [YMR101C]

3269. cis-prenyltransferase step 17
   isopentenyl diphosphate [lipid particle] + nonadecaprenyl diphosphate [lipid particle] + 6.32154e-05 YMR101C [cytoplasm] -> diphosphate [lipid particle] + icosaprenyl diphosphate [lipid particle]
   Genes: SRT1 [YMR101C]

3270. cis-prenyltransferase step 16
   isopentenyl diphosphate [lipid particle] + octadecaprenyl diphosphate [lipid particle] + 1.53098e-05 YMR101C [cytoplasm] -> diphosphate [lipid particle] + nonadecaprenyl diphosphate [lipid particle]
   Genes: SRT1 [YMR101C]

3271. phosphate transport
   phosphate [cytoplasm] <-> phosphate [Golgi]

3272. propionyl-CoA transport
   H2O [cytoplasm] + ATP [cytoplasm] + propionyl-CoA [cytoplasm] -> H+ [mitochondrion] + phosphate [mitochondrion] + propionyl-CoA [mitochondrion] + ADP [mitochondrion]

3273. propionyl-CoA transport, mitochondrial
   propionyl-CoA [peroxisome] <-> propionyl-CoA [mitochondrion]

3274. UDP transport
   UDP [cytoplasm] <-> UDP [Golgi]

3275. UDP transport
   UDP [cytoplasm] <-> UDP [nucleus]

3276. (R)-acetoin transport
   (R)-acetoin [cytoplasm] + H+ [cytoplasm] <-> H+ [nucleus] + (R)-acetoin [nucleus]

3277. Probable diacetyl reductase [(R)-acetoin forming] 2 (EC 1.1.1.303)
   NAD [nucleus] + (R)-acetoin [nucleus] + 4.68971e-05 YAL061W [cytoplasm] -> H+ [cytoplasm] + diacetyl [nucleus] + NADH [nucleus]
   Genes: BDH2 [YAL061W]

3278. Probable diacetyl reductase [(R)-acetoin forming] 2 (EC 1.1.1.303)
   H+ [cytoplasm] + diacetyl [nucleus] + NADH [nucleus] + 0.000106621 YAL061W [cytoplasm] -> NAD [nucleus] + (R)-acetoin [nucleus]
   Genes: BDH2 [YAL061W]

3279. ATP transport
   ATP [cytoplasm] + ADP [vacuole] <-> ADP [cytoplasm] + ATP [vacuole]

3280. ATP transport
   ATP [cytoplasm] + ADP [endoplasmic reticulum membrane] <-> ADP [cytoplasm] + ATP [endoplasmic reticulum membrane]

3281. aldehyde dehydrogenase (1-propanol, NAD)
   H+ [mitochondrion] + NADH [mitochondrion] + propanal [mitochondrion] + 0.000241397 YGL256W [cytoplasm] -> NAD [mitochondrion] + propanol [mitochondrion]
   Genes: ADH4 [YGL256W]

3282. 1-propyl alcohol transport, mitochondrial
   propanol [mitochondrion] <-> propanol [cytoplasm]

3283. 1-propyl alcohol transport, cytosol
   propanol [cytoplasm] <-> propanol [extracellular]

3284. aldehyde dehydrogenase (1-propanol, NAD)
   H+ [mitochondrion] + NADH [mitochondrion] + propanal [mitochondrion] + 5.21611e-06 YMR083W [cytoplasm] -> NAD [mitochondrion] + propanol [mitochondrion]
   Genes: ADH3 [YMR083W]

3285. propanal transport, cytosol
   propanal [cytoplasm] <-> propanal [extracellular]

3286. aldehyde dehydrogenase (methionol, NAD)
   H+ [mitochondrion] + NADH [mitochondrion] + methional [mitochondrion] + 6.6292e-05 YGL256W [cytoplasm] -> NAD [mitochondrion] + methionol [mitochondrion]
   Genes: ADH4 [YGL256W]

3287. methionol transport, mitochondrial
   methionol [mitochondrion] <-> methionol [cytoplasm]

3288. methionol transport, cytosol
   methionol [cytoplasm] <-> methionol [extracellular]

3289. aldehyde dehydrogenase (methionol, NAD)
   H+ [mitochondrion] + NADH [mitochondrion] + methional [mitochondrion] + 1.37856e-05 YMR083W [cytoplasm] -> NAD [mitochondrion] + methionol [mitochondrion]
   Genes: ADH3 [YMR083W]

3290. methional transport, cytosol
   methional [cytoplasm] <-> methional [extracellular]

3291. aldehyde dehydrogenase (tyrosol, NAD)
   H+ [mitochondrion] + NADH [mitochondrion] + (4-hydroxyphenyl)acetaldehyde [mitochondrion] + 1.99519e-05 YGL256W [cytoplasm] -> NAD [mitochondrion] + tyrosol [mitochondrion]
   Genes: ADH4 [YGL256W]

3292. tyrosol transport, mitochondrial
   tyrosol [mitochondrion] <-> tyrosol [cytoplasm]

3293. tyrosol transport, cytosol
   tyrosol [cytoplasm] <-> tyrosol [extracellular]

3294. aldehyde dehydrogenase (tyrosol, NAD)
   H+ [mitochondrion] + NADH [mitochondrion] + (4-hydroxyphenyl)acetaldehyde [mitochondrion] + 7.44238e-06 YMR083W [cytoplasm] -> NAD [mitochondrion] + tyrosol [mitochondrion]
   Genes: ADH3 [YMR083W]

3295. (4-hydroxyphenyl)acetaldehyde transport, cytosol
   (4-hydroxyphenyl)acetaldehyde [cytoplasm] <-> (4-hydroxyphenyl)acetaldehyde [extracellular]

3296. tyrosyl acetate transport
   tyrosyl acetate [cytoplasm] -> tyrosyl acetate [extracellular]

3297. methionyl acetate transport
   methionyl acetate [cytoplasm] -> methionyl acetate [extracellular]

3298. propyl acetate transport
   propyl acetate [cytoplasm] -> propyl acetate [extracellular]

3299. 1-pyrroline-5-carboxylate dehydrogenase
   1-pyrroline-5-carboxylate [mitochondrion] + 2 H2O [mitochondrion] + NAD [mitochondrion] + 0.000187877 YHR037W [cytoplasm] -> H+ [mitochondrion] + L-glutamate [mitochondrion] + NADH [mitochondrion]
   Genes: PUT2 [YHR037W]

3300. alpha,alpha-trehalase
   H2O [vacuole] + trehalose [vacuole] + 2.73341e-05 YPR026W [cytoplasm] -> 2 D-glucose [vacuole]
   Genes: ATH1 [YPR026W]

3301. alpha,alpha-trehalase
   H2O [vacuole] + trehalose [vacuole] + 8.33516e-06 YBR001C [cytoplasm] -> 2 D-glucose [vacuole]
   Genes: NTH2 [YBR001C]

3302. Aminobutyraldehyde dehydrogenase
   H2O [mitochondrion] + NAD [mitochondrion] + 4-aminobutanal [mitochondrion] + 4.67514e-05 YOR374W [cytoplasm] -> 2 H+ [mitochondrion] + NADH [mitochondrion] + gamma-aminobutyrate [mitochondrion]
   Genes: ALD4 [YOR374W]

3303. arginyl-tRNA synthetase
   ATP [mitochondrion] + L-arginine [mitochondrion] + tRNA(Arg) [mitochondrion] + 5.39581e-05 YHR091C [cytoplasm] -> AMP [mitochondrion] + diphosphate [mitochondrion] + Arg-tRNA(Arg) [mitochondrion]
   Genes: MSR1 [YHR091C]

3304. asparaginyl-tRNA synthetase, miotchondrial
   ATP [mitochondrion] + L-asparagine [mitochondrion] + tRNA(Asn) [mitochondrion] + 0.000138649 YCR024C [cytoplasm] -> AMP [mitochondrion] + diphosphate [mitochondrion] + Asn-tRNA(Asn) [mitochondrion]
   Genes: SLM5 [YCR024C]

3305. deoxyhypusine synthase, cytosolic/mitochondrial
   H2O [cytoplasm] + spermidine [cytoplasm] + ubiquinone-6 [mitochondrion] + 2.43096e-05 YHR068W [cytoplasm] -> 4-aminobutanal [cytoplasm] + trimethylenediamine [cytoplasm] + ubiquinol-6 [mitochondrion]
   Genes: DYS1 [YHR068W]

3306. 4-aminobutanal transport
   4-aminobutanal [cytoplasm] <-> 4-aminobutanal [mitochondrion]

3307. histidyl-tRNA synthetase
   ATP [mitochondrion] + L-histidine [mitochondrion] + tRNA(His) [mitochondrion] + 3.78494e-06 YPR033C [cytoplasm] -> AMP [mitochondrion] + diphosphate [mitochondrion] + His-tRNA(His) [mitochondrion]
   Genes: HTS1 [YPR033C]

3308. hydrogen peroxide reductase (thioredoxin)
   H+ [mitochondrion] + hydrogen peroxide [mitochondrion] + TRX1 [mitochondrion] + 5.91513e-07 YBL064C [cytoplasm] + 1.18303e-06 YCR083W [cytoplasm] -> 2 H2O [mitochondrion] + TRX1 disulphide [mitochondrion]
   Genes: PRX1 [YBL064C] and TRX3 [YCR083W]

3309. thioredoxin reductase (NADPH)
   NADPH [mitochondrion] + TRX1 disulphide [mitochondrion] + 3.28728e-05 YCR083W [cytoplasm] + 3.28728e-05 YHR106W [cytoplasm] -> NADP(+) [mitochondrion] + TRX1 [mitochondrion]
   Genes: TRX3 [YCR083W] and TRR2 [YHR106W]

3310. thioredoxin reductase (NADPH)
   NADPH [mitochondrion] + TRX1 disulphide [mitochondrion] + 1.87486e-06 YPL091W [cytoplasm] + 1.87486e-06 YCR083W [cytoplasm] -> NADP(+) [mitochondrion] + TRX1 [mitochondrion]
   Genes: TRX3 [YCR083W] and GLR1 [YPL091W]

3311. itaconate-CoA ligase (ADP-forming)
   ATP [mitochondrion] + CoA [mitochondrion] + itaconate [mitochondrion] + 7.01027e-06 YGR244C [cytoplasm] + 7.01027e-06 YOR142W [cytoplasm] -> phosphate [mitochondrion] + ADP [mitochondrion] + itaconyl-CoA [mitochondrion]
   Genes: LSC2 [YGR244C] and LSC1 [YOR142W]

3312. itaconate-CoA ligase (ADP-forming)
   phosphate [mitochondrion] + ADP [mitochondrion] + itaconyl-CoA [mitochondrion] + 1.66038e-05 YGR244C [cytoplasm] + 1.66038e-05 YOR142W [cytoplasm] -> ATP [mitochondrion] + CoA [mitochondrion] + itaconate [mitochondrion]
   Genes: LSC2 [YGR244C] and LSC1 [YOR142W]

3313. L-asparaginase
   H2O [extracellular] + L-asparagine [extracellular] + 1.11236e-05 YLR155C [cytoplasm] -> ammonium [extracellular] + L-aspartate [extracellular]
   Genes: ASP3-1 [YLR155C]

3314. L-asparaginase
   H2O [extracellular] + L-asparagine [extracellular] + 5.14198e-05 YLR157C [cytoplasm] -> ammonium [extracellular] + L-aspartate [extracellular]
   Genes: ASP3-2 [YLR157C]

3315. L-asparaginase
   H2O [extracellular] + L-asparagine [extracellular] + 6.71881e-06 YLR158C [cytoplasm] -> ammonium [extracellular] + L-aspartate [extracellular]
   Genes: ASP3-3 [YLR158C]

3316. L-asparaginase
   H2O [extracellular] + L-asparagine [extracellular] + 1.94926e-05 YLR160C [cytoplasm] -> ammonium [extracellular] + L-aspartate [extracellular]
   Genes: ASP3-4 [YLR160C]

3317. L-threonine deaminase
   L-threonine [mitochondrion] + 0.000162454 YER086W [cytoplasm] -> 2-oxobutanoate [mitochondrion] + ammonium [mitochondrion]
   Genes: ILV1 [YER086W]

3318. leukotriene A4 hydrolase
   H2O [nucleus] + leukotriene A4 [nucleus] + 3.48518e-05 YNL045W [cytoplasm] -> (5S,6S)-di-HETE [nucleus]
   Genes: LAP2 [YNL045W]

3319. leukotriene A4 hydrolase
   (5S,6S)-di-HETE [nucleus] + 5.81996e-05 YNL045W [cytoplasm] -> H2O [nucleus] + leukotriene A4 [nucleus]
   Genes: LAP2 [YNL045W]

3320. leukotriene A4 hydrolase
   H2O [nucleus] + leukotriene A4 [nucleus] + 3.6525e-05 YNL045W [cytoplasm] -> Delta(6)-trans,Delta(8)-cis-leukotriene B4 [nucleus]
   Genes: LAP2 [YNL045W]

3321. leukotriene A4 hydrolase
   Delta(6)-trans,Delta(8)-cis-leukotriene B4 [nucleus] + 5.43339e-05 YNL045W [cytoplasm] -> H2O [nucleus] + leukotriene A4 [nucleus]
   Genes: LAP2 [YNL045W]

3322. leukotriene A4 hydrolase
   H2O [nucleus] + leukotriene A4 [nucleus] + 1.69604e-05 YNL045W [cytoplasm] -> leukotriene B4 [nucleus]
   Genes: LAP2 [YNL045W]

3323. leukotriene A4 hydrolase
   leukotriene B4 [nucleus] + 0.000160168 YNL045W [cytoplasm] -> H2O [nucleus] + leukotriene A4 [nucleus]
   Genes: LAP2 [YNL045W]

3324. lysyl-tRNA synthetase
   ATP [mitochondrion] + L-lysine [mitochondrion] + tRNA(Lys) [mitochondrion] + 0.000438583 YNL073W [cytoplasm] -> AMP [mitochondrion] + diphosphate [mitochondrion] + Lys-tRNA(Lys) [mitochondrion]
   Genes: MSK1 [YNL073W]

3325. phenylalanyl-tRNA synthetase
   ATP [mitochondrion] + L-phenylalanine [mitochondrion] + tRNA(Phe) [mitochondrion] + 3.27221e-06 YPR047W [cytoplasm] -> AMP [mitochondrion] + diphosphate [mitochondrion] + Phe-tRNA(Phe) [mitochondrion]
   Genes: MSF1 [YPR047W]

3326. proline oxidase (NAD)
   FAD [mitochondrion] + L-proline [mitochondrion] + 2.19088e-05 YLR142W [cytoplasm] -> 1-pyrroline-5-carboxylate [mitochondrion] + FADH2 [mitochondrion]
   Genes: PUT1 [YLR142W]

3327. threonyl-tRNA synthetase
   ATP [mitochondrion] + L-threonine [mitochondrion] + tRNA(Thr) [mitochondrion] + 8.32109e-05 YKL194C [cytoplasm] -> AMP [mitochondrion] + diphosphate [mitochondrion] + Thr-tRNA(Thr) [mitochondrion]
   Genes: MST1 [YKL194C]

3328. tryptophanyl-tRNA synthetase
   ATP [mitochondrion] + L-tryptophan [mitochondrion] + tRNA(Trp) [mitochondrion] + 9.20304e-05 YDR268W [cytoplasm] -> AMP [mitochondrion] + diphosphate [mitochondrion] + Trp-tRNA(Trp) [mitochondrion]
   Genes: MSW1 [YDR268W]

3329. tyrosyl-tRNA synthetase
   ATP [mitochondrion] + L-tyrosine [mitochondrion] + tRNA(Tyr) [mitochondrion] + 9.53706e-06 YPL097W [cytoplasm] -> AMP [mitochondrion] + diphosphate [mitochondrion] + Tyr-tRNA(Tyr) [mitochondrion]
   Genes: MSY1 [YPL097W]

3330. fatty-acid--CoA ligase (arachidate), cell envelope
   ATP [cell envelope] + CoA [cell envelope] + arachidate [cell envelope] + 2.82785e-05 YIL009W [cytoplasm] -> AMP [cell envelope] + diphosphate [cell envelope] + icosanoyl-CoA [cell envelope]
   Genes: FAA3 [YIL009W]

3331. fatty-acid--CoA ligase (arachidate), cell envelope
   AMP [cell envelope] + diphosphate [cell envelope] + icosanoyl-CoA [cell envelope] + 2.43629e-05 YIL009W [cytoplasm] -> ATP [cell envelope] + CoA [cell envelope] + arachidate [cell envelope]
   Genes: FAA3 [YIL009W]

3332. icosanoyl-CoA transport, cell envelope-cytoplasm
   icosanoyl-CoA [cell envelope] <-> icosanoyl-CoA [cytoplasm]

3333. fatty-acid--CoA ligase (behenate), cell envelope
   ATP [cell envelope] + CoA [cell envelope] + behenate [cell envelope] + 6.62991e-05 YIL009W [cytoplasm] -> AMP [cell envelope] + diphosphate [cell envelope] + docosanoyl-CoA [cell envelope]
   Genes: FAA3 [YIL009W]

3334. fatty-acid--CoA ligase (behenate), cell envelope
   AMP [cell envelope] + diphosphate [cell envelope] + docosanoyl-CoA [cell envelope] + 1.75696e-05 YIL009W [cytoplasm] -> ATP [cell envelope] + CoA [cell envelope] + behenate [cell envelope]
   Genes: FAA3 [YIL009W]

3335. docosanoyl-CoA transport, cell envelope-cytoplasm
   docosanoyl-CoA [cell envelope] <-> docosanoyl-CoA [cytoplasm]

3336. docosanoyl-CoA transport, lipid particle-cytoplasm
   docosanoyl-CoA [lipid particle] <-> docosanoyl-CoA [cytoplasm]

3337. fatty-acid--CoA ligase (lignoceric acid), cell envelope
   ATP [cell envelope] + CoA [cell envelope] + lignoceric acid [cell envelope] + 1.43917e-05 YIL009W [cytoplasm] -> AMP [cell envelope] + diphosphate [cell envelope] + tetracosanoyl-CoA [cell envelope]
   Genes: FAA3 [YIL009W]

3338. fatty-acid--CoA ligase (lignoceric acid), cell envelope
   AMP [cell envelope] + diphosphate [cell envelope] + tetracosanoyl-CoA [cell envelope] + 8.34402e-06 YIL009W [cytoplasm] -> ATP [cell envelope] + CoA [cell envelope] + lignoceric acid [cell envelope]
   Genes: FAA3 [YIL009W]

3339. fatty-acid--CoA ligase (cerotic acid), cell envelope
   ATP [cell envelope] + CoA [cell envelope] + cerotic acid [cell envelope] + 0.000118144 YIL009W [cytoplasm] -> AMP [cell envelope] + diphosphate [cell envelope] + hexacosanoyl-CoA [cell envelope]
   Genes: FAA3 [YIL009W]

3340. fatty-acid--CoA ligase (cerotic acid), cell envelope
   AMP [cell envelope] + diphosphate [cell envelope] + hexacosanoyl-CoA [cell envelope] + 1.443e-05 YIL009W [cytoplasm] -> ATP [cell envelope] + CoA [cell envelope] + cerotic acid [cell envelope]
   Genes: FAA3 [YIL009W]

3341. fatty-acid--CoA ligase (behenate), lipid particle
   CoA [lipid particle] + ATP [lipid particle] + behenate [lipid particle] + 4.92846e-05 YBR041W [cytoplasm] -> diphosphate [lipid particle] + AMP [lipid particle] + docosanoyl-CoA [lipid particle]
   Genes: FAT1 [YBR041W]

3342. fatty-acid--CoA ligase (behenate), lipid particle
   diphosphate [lipid particle] + AMP [lipid particle] + docosanoyl-CoA [lipid particle] + 5.67661e-05 YBR041W [cytoplasm] -> CoA [lipid particle] + ATP [lipid particle] + behenate [lipid particle]
   Genes: FAT1 [YBR041W]

3343. 8-Amino-7-oxononanoate transport
   H+ [extracellular] + 8-amino-7-oxononanoate [extracellular] + 0.000281287 YNR056C [cytoplasm] -> H+ [cytoplasm] + 8-amino-7-oxononanoate [cytoplasm]
   Genes: BIO5 [YNR056C]

3344. 8-Amino-7-oxononanoate transport
   H+ [cytoplasm] + 8-amino-7-oxononanoate [cytoplasm] + 0.000189959 YNR056C [cytoplasm] -> H+ [extracellular] + 8-amino-7-oxononanoate [extracellular]
   Genes: BIO5 [YNR056C]

3345. D-lactate transport
   H+ [extracellular] + (R)-lactate [extracellular] + 1.78368e-05 YKL217W [cytoplasm] -> (R)-lactate [cytoplasm] + H+ [cytoplasm]
   Genes: JEN1 [YKL217W]

3346. D-lactate transport
   (R)-lactate [cytoplasm] + H+ [cytoplasm] + 3.07827e-05 YKL217W [cytoplasm] -> H+ [extracellular] + (R)-lactate [extracellular]
   Genes: JEN1 [YKL217W]

3347. D-lactate transport
   (R)-lactate [cytoplasm] + H+ [cytoplasm] -> (R)-lactate [mitochondrion] + H+ [mitochondrion] Closed in the default model.

3348. episterol transport
   episterol [extracellular] + 0.000955982 YIL013C [cytoplasm] -> episterol [cytoplasm]
   Genes: PDR11 [YIL013C]

3349. episterol transport
   episterol [cytoplasm] + 0.00090335 YIL013C [cytoplasm] -> episterol [extracellular]
   Genes: PDR11 [YIL013C]

3350. episterol transport
   episterol [extracellular] + 0.00206531 YOR011W [cytoplasm] -> episterol [cytoplasm]
   Genes: AUS1 [YOR011W]

3351. episterol transport
   episterol [cytoplasm] + 0.00255623 YOR011W [cytoplasm] -> episterol [extracellular]
   Genes: AUS1 [YOR011W]

3352. ethanolamine transport
   ethanolamine [extracellular] + 0.00032374 YGL077C [cytoplasm] -> ethanolamine [cytoplasm]
   Genes: HNM1 [YGL077C]

3353. ethanolamine transport
   ethanolamine [cytoplasm] + 0.00122607 YGL077C [cytoplasm] -> ethanolamine [extracellular]
   Genes: HNM1 [YGL077C]

3354. fecosterol transport
   fecosterol [extracellular] + 0.000487931 YIL013C [cytoplasm] -> fecosterol [cytoplasm]
   Genes: PDR11 [YIL013C]

3355. fecosterol transport
   fecosterol [cytoplasm] + 0.00056605 YIL013C [cytoplasm] -> fecosterol [extracellular]
   Genes: PDR11 [YIL013C]

3356. fecosterol transport
   fecosterol [extracellular] + 0.00202268 YOR011W [cytoplasm] -> fecosterol [cytoplasm]
   Genes: AUS1 [YOR011W]

3357. fecosterol transport
   fecosterol [cytoplasm] + 0.00056131 YOR011W [cytoplasm] -> fecosterol [extracellular]
   Genes: AUS1 [YOR011W]

3358. fecosterol transport
   fecosterol [cytoplasm] + 0.000130159 YIL013C [cytoplasm] -> fecosterol [cell envelope]
   Genes: PDR11 [YIL013C]

3359. fecosterol transport
   fecosterol [cell envelope] + 0.000800266 YIL013C [cytoplasm] -> fecosterol [cytoplasm]
   Genes: PDR11 [YIL013C]

3360. fecosterol transport
   fecosterol [cytoplasm] + 0.000632736 YOR011W [cytoplasm] -> fecosterol [cell envelope]
   Genes: AUS1 [YOR011W]

3361. fecosterol transport
   fecosterol [cell envelope] + 0.000361087 YOR011W [cytoplasm] -> fecosterol [cytoplasm]
   Genes: AUS1 [YOR011W]

3362. guanine transport
   H+ [extracellular] + guanine [extracellular] + 5.14419e-06 YER056C [cytoplasm] -> H+ [cytoplasm] + guanine [cytoplasm]
   Genes: FCY2 [YER056C]

3363. guanine transport
   H+ [cytoplasm] + guanine [cytoplasm] + 6.3467e-05 YER056C [cytoplasm] -> H+ [extracellular] + guanine [extracellular]
   Genes: FCY2 [YER056C]

3364. guanine transport
   H+ [extracellular] + guanine [extracellular] + 2.28884e-05 YER060W [cytoplasm] -> H+ [cytoplasm] + guanine [cytoplasm]
   Genes: FCY21 [YER060W]

3365. guanine transport
   H+ [cytoplasm] + guanine [cytoplasm] + 2.35515e-06 YER060W [cytoplasm] -> H+ [extracellular] + guanine [extracellular]
   Genes: FCY21 [YER060W]

3366. guanine transport
   H+ [extracellular] + guanine [extracellular] + 2.00749e-05 YER060W-A [cytoplasm] -> H+ [cytoplasm] + guanine [cytoplasm]
   Genes: FCY22 [YER060W-A]

3367. guanine transport
   H+ [cytoplasm] + guanine [cytoplasm] + 9.2018e-05 YER060W-A [cytoplasm] -> H+ [extracellular] + guanine [extracellular]
   Genes: FCY22 [YER060W-A]

3368. guanine transport
   H+ [extracellular] + guanine [extracellular] + 0.000686988 YGL186C [cytoplasm] -> H+ [cytoplasm] + guanine [cytoplasm]
   Genes: TPN1 [YGL186C]

3369. guanine transport
   H+ [cytoplasm] + guanine [cytoplasm] + 0.00173842 YGL186C [cytoplasm] -> H+ [extracellular] + guanine [extracellular]
   Genes: TPN1 [YGL186C]

3370. L-arganine transport
   H+ [extracellular] + L-arginine [extracellular] + 0.000115962 YEL063C [cytoplasm] -> H+ [cytoplasm] + L-arginine [cytoplasm]
   Genes: CAN1 [YEL063C]

3371. L-arganine transport
   H+ [cytoplasm] + L-arginine [cytoplasm] + 0.000136388 YEL063C [cytoplasm] -> H+ [extracellular] + L-arginine [extracellular]
   Genes: CAN1 [YEL063C]

3372. L-arganine transport
   H+ [extracellular] + L-arginine [extracellular] + 6.0238e-05 YKR039W [cytoplasm] -> H+ [cytoplasm] + L-arginine [cytoplasm]
   Genes: GAP1 [YKR039W]

3373. L-arganine transport
   H+ [cytoplasm] + L-arginine [cytoplasm] + 4.50838e-05 YKR039W [cytoplasm] -> H+ [extracellular] + L-arginine [extracellular]
   Genes: GAP1 [YKR039W]

3374. L-arganine transport
   H+ [extracellular] + L-arginine [extracellular] + 0.000143306 YNL270C [cytoplasm] -> H+ [cytoplasm] + L-arginine [cytoplasm]
   Genes: ALP1 [YNL270C]

3375. L-arganine transport
   H+ [cytoplasm] + L-arginine [cytoplasm] + 0.000134392 YNL270C [cytoplasm] -> H+ [extracellular] + L-arginine [extracellular]
   Genes: ALP1 [YNL270C]

3376. L-arganine transport
   L-arginine [cytoplasm] + H+ [vacuole] + 0.000128685 YOL092W [cytoplasm] -> H+ [cytoplasm] + L-arginine [vacuole]
   Genes: YPQ1 [YOL092W]

3377. Probable vacuolar amino acid transporter YPQ3 (PQ-loop repeat-containing protein 3) (Protein RTC2) (Restriction of telomere capping protein 2)
   L-arginine [vacuole] + 0.000106071 YBR147W [cytoplasm] -> L-arginine [cytoplasm]
   Genes: RTC2 [YBR147W]

3378. L-arganine transport
   L-arginine [cytoplasm] + H+ [vacuole] + 0.000984286 YBR293W [cytoplasm] -> H+ [cytoplasm] + L-arginine [vacuole]
   Genes: VBA2 [YBR293W]

3379. Probable vacuolar amino acid transporter YPQ3 (PQ-loop repeat-containing protein 3) (Protein RTC2) (Restriction of telomere capping protein 2)
   L-arginine [vacuole] + 0.000264686 YDR352W [cytoplasm] -> L-arginine [cytoplasm]
   Genes: YPQ2 [YDR352W]

3380. arginine transport
   H+ [cytoplasm] + L-arginine [cytoplasm] + 5.68442e-05 YBR147W [cytoplasm] -> H+ [mitochondrion] + L-arginine [mitochondrion]
   Genes: RTC2 [YBR147W]

3381. Probable vacuolar amino acid transporter YPQ3 (PQ-loop repeat-containing protein 3) (Protein RTC2) (Restriction of telomere capping protein 2)
   L-arginine [cytoplasm] + 5.43131e-05 YBR147W [cytoplasm] -> L-arginine [vacuole]
   Genes: RTC2 [YBR147W]

3382. Probable vacuolar amino acid transporter YPQ3 (PQ-loop repeat-containing protein 3) (Protein RTC2) (Restriction of telomere capping protein 2)
   L-arginine [cytoplasm] + 0.00014234 YDR352W [cytoplasm] -> L-arginine [vacuole]
   Genes: YPQ2 [YDR352W]

3383. L-asparagine transport
   H+ [extracellular] + L-asparagine [extracellular] + 5.04208e-06 YCL025C [cytoplasm] -> H+ [cytoplasm] + L-asparagine [cytoplasm]
   Genes: AGP1 [YCL025C]

3384. L-asparagine transport
   H+ [cytoplasm] + L-asparagine [cytoplasm] + 0.000131052 YCL025C [cytoplasm] -> H+ [extracellular] + L-asparagine [extracellular]
   Genes: AGP1 [YCL025C]

3385. L-asparagine transport
   H+ [extracellular] + L-asparagine [extracellular] + 4.14205e-06 YDR508C [cytoplasm] -> H+ [cytoplasm] + L-asparagine [cytoplasm]
   Genes: GNP1 [YDR508C]

3386. L-asparagine transport
   H+ [cytoplasm] + L-asparagine [cytoplasm] + 1.02727e-06 YDR508C [cytoplasm] -> H+ [extracellular] + L-asparagine [extracellular]
   Genes: GNP1 [YDR508C]

3387. L-asparagine transport
   H+ [extracellular] + L-asparagine [extracellular] + 8.85804e-05 YKR039W [cytoplasm] -> H+ [cytoplasm] + L-asparagine [cytoplasm]
   Genes: GAP1 [YKR039W]

3388. L-asparagine transport
   H+ [cytoplasm] + L-asparagine [cytoplasm] + 2.03881e-05 YKR039W [cytoplasm] -> H+ [extracellular] + L-asparagine [extracellular]
   Genes: GAP1 [YKR039W]

3389. L-asparagine transport
   H+ [extracellular] + L-asparagine [extracellular] + 3.86978e-06 YPL265W [cytoplasm] -> H+ [cytoplasm] + L-asparagine [cytoplasm]
   Genes: DIP5 [YPL265W]

3390. L-asparagine transport
   H+ [cytoplasm] + L-asparagine [cytoplasm] + 8.5441e-05 YPL265W [cytoplasm] -> H+ [extracellular] + L-asparagine [extracellular]
   Genes: DIP5 [YPL265W]

3391. L-asparagine transport
   L-asparagine [cytoplasm] + H+ [vacuole] + 9.02339e-05 YJR001W [cytoplasm] -> H+ [cytoplasm] + L-asparagine [vacuole]
   Genes: AVT1 [YJR001W]

3392. L-aspartate transport
   H+ [vacuole] + L-asparagine [vacuole] + 0.00113217 YKL146W [cytoplasm] -> H+ [cytoplasm] + L-asparagine [cytoplasm]
   Genes: AVT3 [YKL146W]

3393. asparagine transport
   L-asparagine [cytoplasm] + 9.88979e-06 YDR508C [cytoplasm] -> L-asparagine [mitochondrion]
   Genes: GNP1 [YDR508C]

3394. L-aspartate transport
   H+ [vacuole] + L-asparagine [vacuole] + 1.30669e-05 YNL101W [cytoplasm] -> H+ [cytoplasm] + L-asparagine [cytoplasm]
   Genes: AVT4 [YNL101W]

3395. L-cystine transport
   H+ [extracellular] + L-cysteine [extracellular] + 3.43077e-06 YBR068C [cytoplasm] -> H+ [cytoplasm] + L-cysteine [cytoplasm]
   Genes: BAP2 [YBR068C]

3396. L-cystine transport
   H+ [cytoplasm] + L-cysteine [cytoplasm] + 3.81881e-07 YBR068C [cytoplasm] -> H+ [extracellular] + L-cysteine [extracellular]
   Genes: BAP2 [YBR068C]

3397. L-cystine transport
   H+ [extracellular] + L-cysteine [extracellular] + 0.000478808 YBR069C [cytoplasm] -> H+ [cytoplasm] + L-cysteine [cytoplasm]
   Genes: TAT1 [YBR069C]

3398. L-cystine transport
   H+ [cytoplasm] + L-cysteine [cytoplasm] + 0.000656191 YBR069C [cytoplasm] -> H+ [extracellular] + L-cysteine [extracellular]
   Genes: TAT1 [YBR069C]

3399. L-cystine transport
   H+ [extracellular] + L-cysteine [extracellular] + 0.000631613 YCL025C [cytoplasm] -> H+ [cytoplasm] + L-cysteine [cytoplasm]
   Genes: AGP1 [YCL025C]

3400. L-cystine transport
   H+ [cytoplasm] + L-cysteine [cytoplasm] + 0.000207242 YCL025C [cytoplasm] -> H+ [extracellular] + L-cysteine [extracellular]
   Genes: AGP1 [YCL025C]

3401. L-cystine transport
   H+ [extracellular] + L-cysteine [extracellular] + 0.000278802 YDR046C [cytoplasm] -> H+ [cytoplasm] + L-cysteine [cytoplasm]
   Genes: BAP3 [YDR046C]

3402. L-cystine transport
   H+ [cytoplasm] + L-cysteine [cytoplasm] + 0.000298647 YDR046C [cytoplasm] -> H+ [extracellular] + L-cysteine [extracellular]
   Genes: BAP3 [YDR046C]

3403. L-cystine transport
   H+ [extracellular] + L-cysteine [extracellular] + 2.9563e-06 YDR508C [cytoplasm] -> H+ [cytoplasm] + L-cysteine [cytoplasm]
   Genes: GNP1 [YDR508C]

3404. L-cystine transport
   H+ [cytoplasm] + L-cysteine [cytoplasm] + 7.06402e-07 YDR508C [cytoplasm] -> H+ [extracellular] + L-cysteine [extracellular]
   Genes: GNP1 [YDR508C]

3405. L-cystine transport
   H+ [extracellular] + L-cysteine [extracellular] + 4.2518e-05 YKR039W [cytoplasm] -> H+ [cytoplasm] + L-cysteine [cytoplasm]
   Genes: GAP1 [YKR039W]

3406. L-cystine transport
   H+ [cytoplasm] + L-cysteine [cytoplasm] + 0.000141754 YKR039W [cytoplasm] -> H+ [extracellular] + L-cysteine [extracellular]
   Genes: GAP1 [YKR039W]

3407. L-cystine transport
   H+ [extracellular] + L-cysteine [extracellular] + 0.000261362 YOL020W [cytoplasm] -> H+ [cytoplasm] + L-cysteine [cytoplasm]
   Genes: TAT2 [YOL020W]

3408. L-cystine transport
   H+ [cytoplasm] + L-cysteine [cytoplasm] + 1.35587e-05 YOL020W [cytoplasm] -> H+ [extracellular] + L-cysteine [extracellular]
   Genes: TAT2 [YOL020W]

3409. L-glutamine transport
   L-glutamine [cytoplasm] + H+ [vacuole] + 0.000180699 YJR001W [cytoplasm] -> H+ [cytoplasm] + L-glutamine [vacuole]
   Genes: AVT1 [YJR001W]

3410. L-glutamine transport
   H+ [vacuole] + L-glutamine [vacuole] + 0.000174974 YKL146W [cytoplasm] -> H+ [cytoplasm] + L-glutamine [cytoplasm]
   Genes: AVT3 [YKL146W]

3411. L-glutamine transport
   H+ [cytoplasm] + L-glutamine [cytoplasm] + 0.000157369 YCL025C [cytoplasm] -> H+ [extracellular] + L-glutamine [extracellular]
   Genes: AGP1 [YCL025C]

3412. L-glutamine transport
   H+ [extracellular] + L-glutamine [extracellular] + 6.49392e-05 YCL025C [cytoplasm] -> H+ [cytoplasm] + L-glutamine [cytoplasm]
   Genes: AGP1 [YCL025C]

3413. L-glutamine transport
   H+ [cytoplasm] + L-glutamine [cytoplasm] + 5.65908e-05 YDR508C [cytoplasm] -> H+ [extracellular] + L-glutamine [extracellular]
   Genes: GNP1 [YDR508C]

3414. L-glutamine transport
   H+ [extracellular] + L-glutamine [extracellular] + 4.77529e-06 YDR508C [cytoplasm] -> H+ [cytoplasm] + L-glutamine [cytoplasm]
   Genes: GNP1 [YDR508C]

3415. L-glutamine transport
   H+ [cytoplasm] + L-glutamine [cytoplasm] + 3.69502e-05 YKR039W [cytoplasm] -> H+ [extracellular] + L-glutamine [extracellular]
   Genes: GAP1 [YKR039W]

3416. L-glutamine transport
   H+ [extracellular] + L-glutamine [extracellular] + 6.10841e-06 YKR039W [cytoplasm] -> H+ [cytoplasm] + L-glutamine [cytoplasm]
   Genes: GAP1 [YKR039W]

3417. L-glutamine transport
   H+ [cytoplasm] + L-glutamine [cytoplasm] + 2.87821e-05 YPL265W [cytoplasm] -> H+ [extracellular] + L-glutamine [extracellular]
   Genes: DIP5 [YPL265W]

3418. L-glutamine transport
   H+ [extracellular] + L-glutamine [extracellular] + 1.48395e-05 YPL265W [cytoplasm] -> H+ [cytoplasm] + L-glutamine [cytoplasm]
   Genes: DIP5 [YPL265W]

3419. L-glutamine transport
   L-glutamine [cytoplasm] <-> L-glutamine [nucleus]

3420. L-glutamine transport
   L-glutamine [cytoplasm] <-> L-glutamine [mitochondrion]

3421. L-glutamine transport
   H+ [vacuole] + L-glutamine [vacuole] + 9.71909e-05 YNL101W [cytoplasm] -> H+ [cytoplasm] + L-glutamine [cytoplasm]
   Genes: AVT4 [YNL101W]

3422. L-histidine transport, vacuolar
   L-histidine [cytoplasm] + H+ [vacuole] + 0.000552478 YOL092W [cytoplasm] -> H+ [cytoplasm] + L-histidine [vacuole]
   Genes: YPQ1 [YOL092W]

3423. Probable vacuolar amino acid transporter YPQ3 (PQ-loop repeat-containing protein 3) (Protein RTC2) (Restriction of telomere capping protein 2)
   L-histidine [vacuole] + 9.41341e-06 YBR147W [cytoplasm] -> L-histidine [cytoplasm]
   Genes: RTC2 [YBR147W]

3424. L-histidine transport, vacuolar
   L-histidine [cytoplasm] + H+ [vacuole] + 0.000147364 YBR293W [cytoplasm] -> H+ [cytoplasm] + L-histidine [vacuole]
   Genes: VBA2 [YBR293W]

3425. Probable vacuolar amino acid transporter YPQ3 (PQ-loop repeat-containing protein 3) (Protein RTC2) (Restriction of telomere capping protein 2)
   L-histidine [vacuole] + 0.000238201 YDR352W [cytoplasm] -> L-histidine [cytoplasm]
   Genes: YPQ2 [YDR352W]

3426. L-histidine transport, vacuolar
   L-histidine [cytoplasm] + H+ [vacuole] + 2.35709e-05 YCL069W [cytoplasm] -> H+ [cytoplasm] + L-histidine [vacuole]
   Genes: VBA3 [YCL069W]

3427. L-histidine transport, vacuolar
   L-histidine [cytoplasm] + H+ [vacuole] + 7.94549e-05 YMR088C [cytoplasm] -> H+ [cytoplasm] + L-histidine [vacuole]
   Genes: VBA1 [YMR088C]

3428. L-histidine transport
   H+ [cytoplasm] + L-histidine [cytoplasm] + 0.000949927 YBR069C [cytoplasm] -> H+ [extracellular] + L-histidine [extracellular]
   Genes: TAT1 [YBR069C]

3429. L-histidine transport
   H+ [extracellular] + L-histidine [extracellular] + 0.00301858 YBR069C [cytoplasm] -> H+ [cytoplasm] + L-histidine [cytoplasm]
   Genes: TAT1 [YBR069C]

3430. L-histidine transport
   H+ [cytoplasm] + L-histidine [cytoplasm] + 6.20978e-05 YGR191W [cytoplasm] -> H+ [extracellular] + L-histidine [extracellular]
   Genes: HIP1 [YGR191W]

3431. L-histidine transport
   H+ [extracellular] + L-histidine [extracellular] + 0.000106492 YGR191W [cytoplasm] -> H+ [cytoplasm] + L-histidine [cytoplasm]
   Genes: HIP1 [YGR191W]

3432. L-histidine transport
   H+ [cytoplasm] + L-histidine [cytoplasm] + 3.92013e-05 YKR039W [cytoplasm] -> H+ [extracellular] + L-histidine [extracellular]
   Genes: GAP1 [YKR039W]

3433. L-histidine transport
   H+ [extracellular] + L-histidine [extracellular] + 0.000116257 YKR039W [cytoplasm] -> H+ [cytoplasm] + L-histidine [cytoplasm]
   Genes: GAP1 [YKR039W]

3434. L-histidine transport, mitochondrial
   L-histidine [cytoplasm] + 5.32006e-06 YBR147W [cytoplasm] -> L-histidine [mitochondrion]
   Genes: RTC2 [YBR147W]